Cardiolipin Biosynthesis CL(18:0/18:0/18:1(9Z)/22:6(4Z,7Z,10Z,13Z,16Z,19Z)) (SMP0093518, PW094539)

Organism: Rattus norvegicus
Category: Metabolic

Summary:
Cardiolipin (CL) is an important component of the inner mitochondrial membrane where it constitutes about 20% of the total lipid composition. It is essential for the optimal function of numerous enzymes that are involved in mitochondrial energy metabolism (Wikipedia). Cardiolipin biosynthesis occurs mainly in the mitochondria, but there also exists an alternative synthesis route for CDP-diacylglycerol that takes place in the endoplasmic reticulum. This second route may supplement this pathway. All membrane-localized enzymes are coloured dark green in the image. First, dihydroxyacetone phosphate (or glycerone phosphate) from glycolysis is used by the cytosolic enzyme glycerol-3-phosphate dehydrogenase [NAD(+)] to synthesize sn-glycerol 3-phosphate. Second, the mitochondrial outer membrane enzyme glycerol-3-phosphate acyltransferase esterifies an acyl-group to the sn-1 position of sn-glycerol 3-phosphate to form 1-acyl-sn-glycerol 3-phosphate (lysophosphatidic acid or LPA). Third, the enzyme 1-acyl-sn-glycerol-3-phosphate acyltransferase converts LPA into phosphatidic acid (PA or 1,2-diacyl-sn-glycerol 3-phosphate) by esterifying an acyl-group to the sn-2 position of the glycerol backbone. PA is then transferred to the inner mitochondrial membrane to continue cardiolipin synthesis. Fourth, magnesium-dependent phosphatidate cytidylyltransferase catalyzes the conversion of PA into CDP-diacylglycerol. Fifth, CDP-diacylglycerol--glycerol-3-phosphate 3-phosphatidyltransferase synthesizes phosphatidylglycerophosphate (PGP). Sixth, phosphatidylglycerophosphatase and protein-tyrosine phosphatase dephosphorylates PGP to form phosphatidylglycerol (PG). Last, cardiolipin synthase catalyzes the synthesis of cardiolipin by transferring a phosphatidyl group from a second CDP-diacylglycerol to PG. It requires a divalent metal cation cofactor.

Proteins:
Phosphatidate cytidylyltransferase (Cds2, G3V8W2); Phosphatidylglycerophosphatase and protein-tyrosine phosphatase 1 (Ptpmt1, G3V7B6); CDP-diacylglycerol--glycerol-3-phosphate 3-phosphatidyltransferase (Pgs1, D4A5W8); Cardiolipin synthase (CMP-forming) (Crls1, Q5U2V5); Glycerol-3-phosphate dehydrogenase [NAD(+)] (Gpd1l, D3ZAP9); Glycerol-3-phosphate acyltransferase 2, mitochondrial (Gpat2, D3ZI76); 1-acylglycerol-3-phosphate O-acyltransferase 1

Metabolites:
CDP-DG(18:0/18:0); CDP-DG(18:1(9Z)/22:6(4Z,7Z,10Z,13Z,16Z,19Z)); CL(18:0/18:0/18:1(9Z)/22:6(4Z,7Z,10Z,13Z,16Z,19Z)); Coenzyme A; Cytidine monophosphate; Cytidine triphosphate; Dihydroxyacetone phosphate; Glycerol 3-phosphate; Hydrogen Ion; LPA(18:0/0:0); NAD; NADH; PA(18:0/18:0); PG(18:0/18:0); PGP(18:0/18:0); Phosphate; Pyrophosphate; Stearoyl-CoA; Water

Reactions and transport:
1. NADH + Dihydroxyacetone phosphate + Hydrogen Ion => NAD + Glycerol 3-phosphate; enzyme: Glycerol-3-phosphate dehydrogenase [NAD(+)], cytoplasmic (Gpd1l)
2. Stearoyl-CoA + Glycerol 3-phosphate => Coenzyme A + LPA(18:0/0:0); enzyme: Glycerol-3-phosphate acyltransferase 2, mitochondrial (Gpat2)
3. Stearoyl-CoA + LPA(18:0/0:0) => Coenzyme A + PA(18:0/18:0); enzyme: 1-acylglycerol-3-phosphate O-acyltransferase 1
4. Transport: PA(18:0/18:0) [Mitochondrial Outer Membrane] => PA(18:0/18:0) [Mitochondrial Inner Membrane]
5. Cytidine triphosphate + PA(18:0/18:0) => Pyrophosphate + CDP-DG(18:0/18:0); enzyme: Phosphatidate cytidylyltransferase (Cds2); EC 2.7.7.41
6. CDP-DG(18:0/18:0) + Glycerol 3-phosphate => Cytidine monophosphate + PGP(18:0/18:0); enzyme: CDP-diacylglycerol--glycerol-3-phosphate 3-phosphatidyltransferase (Pgs1); EC 2.7.8.5
7. Water + PGP(18:0/18:0) => PG(18:0/18:0) + Phosphate; enzyme: Phosphatidylglycerophosphatase and protein-tyrosine phosphatase 1 (Ptpmt1)
8. PG(18:0/18:0) + CDP-DG(18:1(9Z)/22:6(4Z,7Z,10Z,13Z,16Z,19Z)) => Cytidine monophosphate + CL(18:0/18:0/18:1(9Z)/22:6(4Z,7Z,10Z,13Z,16Z,19Z)); enzyme: Cardiolipin synthase (CMP-forming) (Crls1)

Linked pathways:
Glycolysis via Dihydroxyacetone phosphate